Path2Models BMID000000142186: Terpenoid backbone biosynthesis
Organism: Geobacillus sp. GHH01
16 reactions and 15 genes.
The model assigns no subsystems; reactions are grouped by the KEGG pathway of their KEGG reaction, so a group may be only a fragment of its pathway. Arrows are two-way because the pipeline did not curate directions.

- CoA + acetoacetyl-CoA(4-) <-> 2 acetyl-CoA(4-) in the intracellular. Acetyl-CoA:acetyl-CoA C-acetyltransferase (EC 2.3.1.16, 2.3.1.9), encoded by GHH_c14700 or GHH_c16740 or GHH_c20420 or GHH_c34920.
- H(+) + pyruvate + D-glyceraldehyde 3-phosphate <-> CO(2) + 1-deoxy-D-xylulose 5-phosphate(2-) in the intracellular. 1-Deoxy-D-xylulose-5-phosphate pyruvate-lyase (carboxylating) (EC 2.2.1.7), encoded by GHH_c24660.
- H(+) + NADPH + 1-deoxy-D-xylulose 5-phosphate(2-) <-> 2-C-methyl-D-erythritol 4-phosphate(2-) + NADP(+) in the intracellular. 1-Deoxy-D-xylulose-5-phosphate isomeroreductase (EC 1.1.1.267), encoded by GHH_c11800.
- H(+) + diphosphate(3-) + 4-CDP-2-C-methyl-D-erythritol(2-) <-> H(+) + 2-C-methyl-D-erythritol 4-phosphate(2-) + CTP(3-) in the intracellular. CTP: 2-C-Methyl-D-erythritol 4-phosphate cytidylyltransferase (EC 2.7.7.60), encoded by GHH_c01050.
- Dimethylallyl diphosphate + H2O + NADP(+) <-> H(+) + NADPH + 1-hydroxy-2-methyl-2-(E)-butenyl 4-diphosphate in the intracellular. dimethyallyl diphosphate:NADP+ oxidoreductase (EC 1.17.1.2), encoded by GHH_c25520.
- H(+) + 2-C-methyl-D-erythritol 2,4-cyclic diphosphate(2-) + 2 reduced ferredoxin <-> 2 oxidized ferredoxin + H2O + 1-hydroxy-2-methyl-2-(E)-butenyl 4-diphosphate in the intracellular. (E)-4-hydroxy-3-methylbut-2-en-1-yl-diphosphate:oxidized ferredoxin oxidoreductase (hydrating) (EC 1.17.7.1), encoded by GHH_c25410.
- Dimethylallyl diphosphate + H2O + NAD(+) <-> H(+) + NADH(2-) + 1-hydroxy-2-methyl-2-(E)-butenyl 4-diphosphate in the intracellular. R08210 (EC 1.17.1.2), encoded by GHH_c25520.
- H2O + NADP(+) + Isopentenyl diphosphate <-> H(+) + NADPH + 1-hydroxy-2-methyl-2-(E)-butenyl 4-diphosphate in the intracellular. isopentenyl-diphosphate:NAD(P)+ oxidoreductase (EC 1.17.1.2), encoded by GHH_c25520.
- H2O + NAD(+) + Isopentenyl diphosphate <-> H(+) + NADH(2-) + 1-hydroxy-2-methyl-2-(E)-butenyl 4-diphosphate in the intracellular. isopentenyl-diphosphate:NAD+ oxidoreductase (EC 1.17.1.2), encoded by GHH_c25520.
- H(+) + 4-CDP-2-C-methyl-D-erythritol 2-phosphate + ADP <-> 4-CDP-2-C-methyl-D-erythritol(2-) + ATP in the intracellular. ATP:4-(Cytidine 5'-diphospho)-2-C-methyl-D-erythritol 2-phosphotransferase (EC 2.7.1.148), encoded by GHH_c00480.
- 4-CDP-2-C-methyl-D-erythritol 2-phosphate <-> 2-C-methyl-D-erythritol 2,4-cyclic diphosphate(2-) + CMP in the intracellular. 2-Phospho-4-(cytidine 5'-diphospho)-2-C-methyl-D-erythritol CMP-lyase (cyclizing) (EC 4.6.1.12), encoded by GHH_c01060.
- Dimethylallyl diphosphate + Isopentenyl diphosphate <-> Geranyl diphosphate + diphosphate(3-) in the intracellular. GPPSYN-RXN (EC 2.5.1.1, 2.5.1.10, 2.5.1.29), encoded by GHH_c24670.
- Geranyl diphosphate + Isopentenyl diphosphate <-> diphosphate(3-) + Farnesyl diphosphate in the intracellular. Geranyl-diphosphate:isopentenyl-diphosphate geranyltrans-transferase (EC 2.5.1.1, 2.5.1.10, 2.5.1.29), encoded by GHH_c24670.
- Farnesyl diphosphate + 8 Isopentenyl diphosphate <-> 8 diphosphate(3-) + Undecaprenyl diphosphate in the intracellular. (2E,6E)-farnesyl-diphosphate:isopentenyl-diphosphate cistransferase (adding 8 isopentenyl units) (EC 2.5.1.31), encoded by GHH_c11780.
- Farnesyl diphosphate + Isopentenyl diphosphate <-> diphosphate(3-) + Geranylgeranyl diphosphate in the intracellular. trans,trans-Farnesyl-diphosphate:isopentenyl-diphosphate farnesyltranstransferase (EC 2.5.1.29), encoded by GHH_c24670.
- Farnesyl diphosphate + 4 Isopentenyl diphosphate <-> 4 diphosphate(3-) + all-trans-Heptaprenyl diphosphate in the intracellular. (2E,6E)-farnesyl-diphosphate:isopentenyl-diphosphate farnesyltranstransferase (adding 4 isopentenyl units) (EC 2.5.1.30), encoded by GHH_c22990 or GHH_c23010.